AOryzifermentans (Anna-cell/mimeco): NAD phosphorylation and transhydrogenation
Organism: an organism or community that the file does not name
8 reactions and 3 genes.

reaction | equation | compartment | EC | gene rule | PMID
ATP:NAD+ 2'-phosphotransferase | ATP + NAD → H+ + ADP + NADP | cytosol | 2.7.1.23 | WP_089179377.1 | -
NAD(P) transhydrogenase (periplasm) | NADH [cytosol] + NADP [cytosol] + 2 H+ [extracellular space] → 2 H+ [cytosol] + NAD [cytosol] + NADPH [cytosol] | several | 7.1.1.1, 1.6.1.5 | WP_089178330.1 and WP_089179853.1 | -
NAD kinase (GTP) | NAD + GTP → H+ + NADP + GDP | cytosol | 2.7.1.23 | WP_089179377.1 | -
NAD kinase (dATP) | NAD + dATP → H+ + NADP + dADP | cytosol | 2.7.1.23 | WP_089179377.1 | -
NAD kinase (dGTP) | NAD + dGTP → H+ + NADP + dGDP | cytosol | 2.7.1.23 | WP_089179377.1 | -
NAD kinase (dCTP) | NAD + dCTP → H+ + NADP + dCDP | cytosol | 2.7.1.23 | WP_089179377.1 | -
NAD kinase (dTTP) | NAD + TTP → H+ + NADP + dTDP | cytosol | 2.7.1.23 | WP_089179377.1 | -
TRANS-RXN0-277.cp | NADH [cytosol] + NADP [cytosol] + H+ [extracellular space] → H+ [cytosol] + NAD [cytosol] + NADPH [cytosol] | several | 7.1.1.1, 1.6.1.5 | WP_089178330.1 and WP_089179853.1 | -